2702.97 (emmamglass/Gardnerella_Pangenome), a genome-scale metabolic model of Gardnerella vaginalis: subsystems with one or two reactions
The model file names no subsystems; reactions are grouped by the subsystem or pathway that their identifiers have in BiGG, VMH, KEGG or MetaCyc, so a group may be only a fragment of its pathway.
The model names genes by KEGG entries, such as pfla:Pflav_073950. These are probably homologs, not this organism's own genes.

superpathway of seleno-compound metabolism
- Selenide + O-Acetyl-L-serine <-> Selenocysteine + Acetate in the cytosol. O3-Acetyl-L-serine acetate-lyase (adding hydrogen sulfide) (EC 2.5.1.47), encoded by pfla:Pflav_073950 or gvg:HMPREF0421_21031.

Butanoate metabolism
- NADH + 4-Oxobutanoate + H+ <-> NAD + 4-Hydroxybutanoate in the cytosol. 4-Hydroxybutanoate:NAD+ oxidoreductase (EC 1.1.1.61, 1.2.1.16), encoded by gvg:HMPREF0421_21009.
- Butanal + NAD + CoA <-> NADH + H+ + Butyryl-CoA in the cytosol. butanal dehydrogenase (EC 1.2.1.10, 1.2.1.57, 1.2.1.87), encoded by gvg:HMPREF0421_21285.

Taurine and hypotaurine metabolism
- Acetyl-CoA + Phosphate <-> Acetylphosphate + CoA in the cytosol. Acetyl-Coa:Phosphate Acetyltransferase (EC 2.3.1.8), encoded by gvg:HMPREF0421_20575.
- ATP + Acetate <-> ADP + Acetylphosphate in the cytosol. Acetate Kinase (Ec:2.7.2.1) (EC 2.7.2.15), encoded by gvg:HMPREF0421_20574.

Styrene degradation
- Acrylamide + H2O -> Acrylate + NH3 in the cytosol. Acrylamidase (EC 3.5.1.4), encoded by vei:Veis_0353 or lagg:B0E33_10030.

Cyanoamino acid metabolism
- H2O + (R)-Prunasin <-> Mandelonitrile + ALPHA-D-GLUCOSE in the cytosol. (R)-Prunasin beta-D-glucohydrolase (EC 3.2.1.118), encoded by noa:BKM31_32915 or now:GBF35_11770.
- (R)-Prunasin + ALPHA-D-GLUCOSE <-> (R)-Amygdalin + H2O in the cytosol. amygdalin beta-glucosidase (EC 3.2.1.117), encoded by noa:BKM31_32915 or now:GBF35_11770.

Phenylpropanoid biosynthesis
- beta-D-Glucosyl-2-coumarinate + H2O <-> 2-Coumarinate + beta-D-Glucose in the cytosol. Beta-D-Glucosyl-2-Coumarinate Glucohydrolase (EC 3.2.1.21), encoded by noa:BKM31_32915 or now:GBF35_11770.

molybdenum cofactor biosynthesis
- Molybdopterin + ATP <-> 5'-O-{[({[(5aR,8R,9aR)-2-amino-4-oxo-6-sulfanyl-7-sulfido-3,5,5a,8,9a,10-hexahydro-4H-pyrano[3,2-g]pteridin-8-yl]methoxy}phosphinato)oxy]phosphinato}adenosine + PPi in the cytosol. ATP:molybdopterin adenylyltransferase (EC 2.7.7.75), encoded by bbay:A4V04_07180.
- Molybdate + 5'-O-{[({[(5aR,8R,9aR)-2-amino-4-oxo-6-sulfanyl-7-sulfido-3,5,5a,8,9a,10-hexahydro-4H-pyrano[3,2-g]pteridin-8-yl]methoxy}phosphinato)oxy]phosphinato}adenosine + H+ <-> Mo-molybdopterin + H2O + AMP in the cytosol. Adenylyl-Molybdopterin:Molybdate Molybdate Transferase (Amp-Forming) (EC 2.10.1.1), encoded by lxl:KDY119_02433 or iva:Isova_2221 or aai:AARI_04680.

D-Alanine metabolism
- L-Alanine <-> D-Alanine in the cytosol. ALAR (EC 5.1.1.1), encoded by gvg:HMPREF0421_20911 or rrs:RoseRS_2559 or coa:DR71_1499.
- ATP + 2 D-Alanine -> ADP + Phosphate + H+ + Ala-Ala in the cytosol. ALAALAr (EC 6.3.2.4), encoded by gvg:HMPREF0421_20313.

Glycosphingolipid biosynthesis - ganglio series
- GM2 + H2O <-> N-Acetyl-beta-D-galactosamine + GM3 in the cytosol. N-Acetyl-D-galactosaminyl-(N-acetylneuraminyl)-D-galactosyl-D- glucosylceramide N-acetylhexosaminohydrolase (EC 3.2.1.52), encoded by vig:BKP57_05100 or gdj:Gdia_1396 or acel:acsn021_26320.

lactose degradation II
- 3-Ketolactose + H2O <-> 3-Keto-beta-D-galactose + beta-D-Glucose in the cytosol. 3-Ketolactose Hydrolase (EC 3.2.1.23), encoded by alus:STSP2_02529 or bbp:BBPR_0482 or lrs:PX52LOC_03356 or gvg:HMPREF0421_20100.

enterobacterial common antigen biosynthesis
- UDP-N-acetylglucosamine + Undecaprenylphosphate <-> UMP + Undecaprenyl diphospho N-acetyl-glucosamine in the cytosol. Udp-N-Acetyl-D-Glucosamine:Undecaprenyl-Phosphate N-Acetyl-D-Glucosamine Phosphotransferase (EC 2.7.8.33), encoded by gvg:HMPREF0421_20944.

Nitrotoluene degradation
- 2,4-Diamino-6-nitrotoluene <-> 2,4-Diamino-6-hydroxylaminotoluene in the cytosol. rxn07824 (EC 1.12.99.6, 1.2.7.1, 1.2.99.2), encoded by cthm:CFE_0172.

Butirosin and neomycin biosynthesis
- NADPH + FMN + H+ <-> FMNH2 + NADP in the cytosol. FMN reductase (EC 1.5.1.-, 1.5.1.29, 1.5.1.38), encoded by gvg:HMPREF0421_20229.

Fatty Acid Degradation
- 2 Acetyl-CoA <-> Acetoacetyl-CoA + CoA in the cytosol. Acetyl-Coa C-Acyltransferase, Putative / 3-Ketoacyl-Coa Thiolase, Putative (EC 2.3.1.9), encoded by gvg:HMPREF0421_21107.
- 1-Alcohol + NAD <-> RCHO + NADH + H+ in the cytosol. primary_alcohol:NAD+ oxidoreductase (EC 1.1.1.1, 1.1.1.71), encoded by gvg:HMPREF0421_20841 or gvg:HMPREF0421_21285.

Fatty acid elongation
- Butyryl-CoA + Acetyl-CoA <-> 3-Oxohexanoyl-CoA + CoA in the cytosol. Acetyl-Coa C-Acyltransferase, Putative / 3-Ketoacyl-Coa Thiolase, Putative (EC 2.3.1.16, 2.3.1.9), encoded by gvg:HMPREF0421_21107.

Chloroalkane and chloroalkene degradation
- Ethyne + H2O + ATP + H+ + Reducedferredoxin <-> Ethylene + ADP + Phosphate + Oxidizedferredoxin in the cytosol. Reduced Ferredoxin:Acetylene Oxidoreductase (Atp-Hydrolysing) (EC 1.18.6.1), encoded by cyp:PCC8801_1785.
- cis-3-Chloro-2-propene-1-ol + NAD <-> cis-3-Chloroallyl aldehyde + NADH + H+ in the cytosol. cis-3-Chloro-2-propene-1-ol:NAD+ oxidoreductase (EC 1.1.1.1), encoded by gvg:HMPREF0421_20841 or gvg:HMPREF0421_21285.

ribose phosphorylation
- Ribose <-> beta-D-Ribofuranose in the cytosol. D-Ribose Pyranase (EC 5.-.-.-, 5.4.99.-, 5.4.99.62), encoded by gvg:HMPREF0421_20201.
- ATP + beta-D-Ribofuranose <-> ADP + H+ + ribose-5-phosphate in the cytosol. Deoxyribokinase (EC 2.7.1.15), no gene assigned.

Caprolactam degradation
- 2-Oxepanone + H2O -> 6-Hydroxyhexanoate + H+ in the cytosol. epsilon-Caprolactone lactonohydrolase (EC 3.1.1.-, 3.1.1.17), encoded by lmoi:VV02_08280.

Citrate cycle (TCA cycle)
- Succinate + Q <-> QH2 + Fumarate in the cytosol. Complex_II (EC 1.3.5.1), encoded by gvg:HMPREF0421_20564 or gvg:HMPREF0421_20964.
- L-Malate <-> H2O + Fumarate in the cytosol. Fumarate Hydratase (EC 4.2.1.2), encoded by ccv:CCV52592_0433.

Synthesis and degradation of ketone bodies
- H2O + Acetyl-CoA + Acetoacetyl-CoA -> CoA + H+ + HMG-CoA in the cytosol. Hydroxymethylglutaryl Coa Synthase, Mitochondrial (EC 2.3.3.10, 4.1.3.5), encoded by gvg:HMPREF0421_21109.

Naphthalene degradation
- (2-Naphthyl)methanol + NAD <-> 2-Naphthaldehyde + NADH + H+ in the cytosol. Alcohol:Nad+ Oxidoreductase (EC 1.1.1.1), encoded by gvg:HMPREF0421_20841 or gvg:HMPREF0421_21285.
- 1-Naphthalenemethanol + NAD <-> 1-Naphthaldehyde + NADH + H+ in the cytosol. 1-Hydroxymethylnaphthalene:Nad+ Oxidoreductase (EC 1.1.1.1), encoded by gvg:HMPREF0421_20841 or gvg:HMPREF0421_21285.

Retinol metabolism
- Retinol + NAD <-> Retinal + NADH + H+ in the cytosol. Retinol Dehydrogenase (EC 1.1.1.1, 1.1.1.105), encoded by gvg:HMPREF0421_20841.

Glutathione metabolism
- R-S-Cysteinylglycine + H2O <-> R-S-Alanine + Glycine in the cytosol. Cytosol Aminopeptidase (EC 3.4.11.1, 3.4.11.2, 3.4.11.23), encoded by gvg:HMPREF0421_21190.
- Cys-Gly + H2O <-> Glycine + L-Cysteine in the cytosol. L-cysteinylglycine dipeptidase (EC 3.4.11.1, 3.4.11.2, 3.4.11.23), encoded by gvg:HMPREF0421_21190.

Biotin metabolism
- BIOT + ATP -> Biotinyl-5-AMP + PPi in the cytosol. Biotin:CoA ligase (AMP-forming) (EC 6.2.1.11, 6.3.4.10, 6.3.4.11), encoded by gvg:HMPREF0421_20364 or dga:DEGR_01000.
- Apo-[carboxylase] + Biotinyl-5-AMP <-> AMP + 2 H+ + Holo-[carboxylase] in the cytosol. Biotinyl-5'-AMP:apo-[carboxylase] ligase (AMP-forming) (EC 6.3.4.10, 6.3.4.11, 6.3.4.15), encoded by gvg:HMPREF0421_20364 or dga:DEGR_01000.

phenazine-1-carboxylate biosynthesis
- L-Glutamine + Chorismate <-> 2-amino-2-deoxyisochorismic acid + L-Glutamate in the cytosol. (2S)-2-Amino-4-Deoxychorismate:L-Glutamate Aminotransferase (EC 2.6.1.86), encoded by mste:MSTE_00260.

Biosynthesis of unsaturated fatty acids
- 3-Oxostearoyl-CoA + NADPH + H+ <-> 3-Hydroxystearoyl-CoA + NADP in the cytosol. rxn07573 (EC 1.1.1.-), encoded by gvh:HMPREF9231_0565.

Biosynthesis of ansamycins
- Aminofructose 6-phosphate + ribose-5-phosphate <-> Iminoerythrose 4-phosphate + Sedoheptulose7-phosphate in the cytosol. 1-deoxy-1-imino-D-erythrose 4-phosphate synthase (EC 2.2.1.1), encoded by gvg:HMPREF0421_20791.

S-methyl-5'-thioadenosine degradation III
- H2O + H+ + 5-Methylthioadenosine <-> 5'-Deoxy-5'-methylthioinosine + NH3 in the cytosol. S-Methyl-5'-Thioadenosine Amidohydrolase (EC 3.5.4.31), encoded by ddl:Desdi_2652.

cyanate degradation
- H+ + H2CO3 <-> H2O + CO2 in the cytosol. Carbonic acid hydro-lyase (EC 4.2.1.1), encoded by gvg:HMPREF0421_20156 or cyj:Cyan7822_5776.

Sulfur metabolism
- Alkanesulfonate + O2 + FMNH2 <-> H2O + FMN + Sulfite + RCHO in the cytosol. alkanesulfonate, reduced-FMN:oxygen oxidoreductase (EC 1.14.14.5), encoded by pam:PANA_1376.

base-degraded thiamine salvage
- NH3 + Toxopyrimidine -> (4-amino-2-methylpyrimidin-5-yl)methanaminium + H2O + H+ in the cytosol. 4-amino-5-aminomethyl-2-methylpyrimidine aminohydrolase (EC 3.5.99.2), encoded by gvg:HMPREF0421_21010.

Steroid hormone biosynthesis
- Estrone 3-sulfate + H2O -> Estrone + Sulfate + H+ in the cytosol. Estrone 3-sulfate sulfohydrolase (EC 3.1.6.1, 3.1.6.2), encoded by vir:X953_15095.

Ascorbate and aldarate metabolism
- L-Ascorbate + Protein N-pros-phosphohistidine <-> L-Ascorbate 6-phosphate + Protein histidine in the cytosol. rxn07486 (EC 2.7.1.69), encoded by gvg:HMPREF0421_20893.

Histidine metabolism
- imidazole acetol-phosphate + L-Glutamate <-> L-histidinol-phosphate + 2-Oxoglutarate in the cytosol. 5-Amino-2-oxopentanoate:2-oxoglutarate aminotransferase (EC 2.6.1.9), encoded by gvg:HMPREF0421_21299.

Zeatin biosynthesis
- tRNA + DMAPP <-> tRNA containing 6-isopentenyladenosine + PPi in the cytosol. delta2-isopentenyl-diphosphate:tRNA isopentenyltransferase (EC 2.5.1.75), encoded by gvg:HMPREF0421_20581.

Chlorocyclohexane and chlorobenzene degradation
- Chloroacetic acid + H2O <-> H+ + Cl- + Glycolate in the cytosol. Chloroacetic acid halidohydrolase (EC 3.8.1.2, 3.8.1.3), encoded by gvg:HMPREF0421_20683.

hydrogen sulfide biosynthesis II (mammalian)
- L-Cysteine <-> (2R)-2-azaniumyl-4-{[(2R)-2-azaniumyl-2-carboxylatoethyl]sulfanyl}butanoate + H2S in the cytosol. rxn45238_c, no gene assigned.

superpathway of indole-3-acetate conjugate biosynthesis
- ATP + L-Leucine + Indoleacetate -> PPi + AMP + H+ in the cytosol. rxn46381_c, no gene assigned.

lovastatin biosynthesis
- 11 NADPH + S-Adenosyl-L-methionine + Acetyl-CoA + 18 H+ + 8 Malonyl-CoA -> Dihydromonacolin L + 6 H2O + 11 NADP + 9 CoA + 8 CO2 + S-Adenosyl-homocysteine in the cytosol. Acyl-Coa:Malonyl-Coa C-Acyltransferase (Decarboxylating, Oxoacyl- And Enoyl-Reducing, Thioester-Hydrolysing) (EC 2.3.1.161), no gene assigned.

yersiniabactin biosynthesis
- (salicyl)adenylate + NADPH + 3 S-Adenosyl-L-methionine + 8 H+ + Malonyl-CoA + 3 L-Cysteine -> Yersiniabactin + 8 H2O + NADP + CoA + AMP + 3 S-Adenosyl-homocysteine in the cytosol. yersiniabactin synthase, no gene assigned.
- 6 NADPH + 3 S-Adenosyl-L-methionine + 3 H+ + Malonyl-CoA + 3 L-Cysteine + (salicyl)adenylate <-> 8 H2O + 6 NADP + CoA + AMP + Yersiniabactin in the cytosol. rxn44229_c, no gene assigned.

indolmycin biosynthesis
- Pyruvate + L-Tryptophan -> L-Alanine in the cytosol. rxn46162_c (EC 2.6.1.99), no gene assigned.

sulfide oxidation IV (metazoa)
- GSH + H2S2O3 <-> S-Sulfanylglutathione + Sulfite in the cytosol. rxn40668_c, no gene assigned.

superpathway of chorismate metabolism
- L-Glutamate -> L-Glutamine + Chorismate in the cytosol. rxn47399_c (EC 2.6.1.85), no gene assigned.

sulfur oxidation II (Fe+3-dependent)
- 3 H2O + 4 fe3 + S-Sulfanylglutathione -> 4 Fe2+ + GSH + 5 H+ + Sulfite in the cytosol. SULFFEOXIDO-RXN, no gene assigned.

oleate biosynthesis III (cyanobacteria)
- Glycerol-3-phosphate + Stearoyl-[acyl-carrier protein] <-> ACP + 1-octadecanoyl-sn-glycerol 3-phosphate in the cytosol. glycerol-3-phosphate acyltransferase (C18:0), no gene assigned.

heptadecane biosynthesis
- ATP + ocdca + ACP <-> PPi + AMP + H+ + Stearoyl-[acyl-carrier protein] in the cytosol. long-chain-fatty-acid-[acyl-carrier-protein] ligase (18:0), no gene assigned.

Steroid biosynthesis
- Squalene 2,3-oxide <-> Cycloartenol in the cytosol. (S)-2,3-Epoxysqualene mutase (cyclizing, cycloartenol-forming) (EC 5.4.99.8), no gene assigned.

assimilatory sulfate reduction II
- 3 H2O + H2S + 6 Oxidized-ferredoxins <-> 6 H+ + Sulfite + 6 Reduced-ferredoxins in the cytosol. SULFITE-REDUCTASE-FERREDOXIN-RXN (EC 1.8.7.1), no gene assigned.

superpathway of coenzyme A biosynthesis III (mammals)
- ADP + H+ -> ATP + PAN in the cytosol. type III pantothenate kinase (EC 2.7.1.33), no gene assigned.

nitrogen fixation I (ferredoxin)
- 16 H2O + 16 ATP + N2 + 8 Reduced-ferredoxins <-> 16 ADP + 16 Phosphate + 2 NH3 + 6 H+ + H2 + 8 Oxidized-ferredoxins in the cytosol. NITROGENASE-RXN (EC 1.18.6.1), no gene assigned.

hydrogen production I
- NAD + 2 H2 + 2 Oxidized-ferredoxins <-> NADH + 3 H+ + 2 Reduced-ferredoxins in the cytosol. bifurcating [FeFe] hydrogenase (EC 1.12.1.4), no gene assigned.

Aflatoxin biosynthesis
- 8 H+ + 7 Malonyl-CoA + Hexanoyl-ACP <-> 2-Hexanoyl-1,3,6,8-tetrahydroxyanthracen-9(10H)-one + 2 H2O + 7 CoA + 7 CO2 + ACP in the cytosol. malonyl-CoA:hexanoate malonyltransferase (norsolorinic acid anthrone-forming) (EC 2.3.1.221), no gene assigned.

(1'S,5'S)-averufin biosynthesis
- 2-Hexanoyl-1,3,6,8-tetrahydroxyanthracen-9(10H)-one -> Acetyl-CoA in the cytosol. RXN-9479, no gene assigned.